One subsystem of Anaplasma marginale str. St. Maries SEED model (ModelSEED/ProjectNotebooks), a genome-scale metabolic model of Anaplasma marginale str. St. Maries: 4 reactions and 3 genes.

- Glyceraldehyde3-phosphate + Sedoheptulose7-phosphate <-> D-fructose-6-phosphate + D-Erythrose4-phosphate in the cytosol. Sedoheptulose-7-phosphate:D-glyceraldehyde-3-phosphate (EC 2.2.1.2), encoded by peg.25.
- D-fructose-6-phosphate + Glyceraldehyde3-phosphate <-> D-Xylulose5-phosphate + D-Erythrose4-phosphate in the cytosol. D-Fructose 6-phosphate:D-glyceraldehyde-3-phosphate glycolaldehyde (EC 2.2.1.1), encoded by peg.598.
- D-Ribulose5-phosphate <-> D-Xylulose5-phosphate in the cytosol. D-Ribulose-5-phosphate 3-epimerase (EC 5.1.3.1), encoded by peg.861.
- Glyceraldehyde3-phosphate + Sedoheptulose7-phosphate <-> ribose-5-phosphate + D-Xylulose5-phosphate in the cytosol. Sedoheptulose-7-phosphate:D-glyceraldehyde-3-phosphate (EC 2.2.1.1), encoded by peg.598.

Subsystem: Pentose phosphate pathway